One subsystem of 946_or_mb1_mdr_rdr_dp_mb2_lib_bz_fix (JorgeAEP/JorgeEspejel_MasterThesis), a genome-scale metabolic model of an organism or community that the file does not name: 19 reactions and 16 genes.
The model file names no subsystems; reactions are grouped by the subsystem or pathway that their identifiers have in BiGG, VMH, KEGG or MetaCyc, so a group may be only a fragment of its pathway.

1. Ampicilin  transport out via proton antiport TtgABC system  cytoplasmexternal
   Ampicillin [cytosol] + H+ [periplasm] => Ampicillin [extracellular space] + H+ [cytosol]
   Genes: (DJGOON_01166 and DJGOON_01167 and DJGOON_01168) or (DJGOON_02855 and DJGOON_02856 and DJGOON_02857)

2. Ampicilin  transport out via proton antiport TtgABC system  periplasmexternal
   Ampicillin [periplasm] + H+ [periplasm] => Ampicillin [extracellular space] + H+ [cytosol]
   Genes: (DJGOON_01166 and DJGOON_01167 and DJGOON_01168) or (DJGOON_02855 and DJGOON_02856 and DJGOON_02857)

3. Chloramphenicol extrusion
   Chloramphenicol [cytosol] + H+ [periplasm] => Chloramphenicol [extracellular space] + H+ [cytosol]
   Genes: (DJGOON_01166 and DJGOON_01167 and DJGOON_01168) or (DJGOON_02855 and DJGOON_02856 and DJGOON_02857)

4. Chloramphenicol extrusion via ABC system
   ATP [cytosol] + Chloramphenicol [cytosol] + H2O [cytosol] => ADP [cytosol] + Chloramphenicol [extracellular space] + H+ [cytosol] + Phosphate [cytosol]
   Genes: DJGOON_04738 and DJGOON_04740 and DJGOON_04741

5. Formaldehyde extrusion pump
   Formaldehyde [cytosol] + H+ [periplasm] => Formaldehyde [extracellular space] + H+ [cytosol]
   Genes: DJGOON_02576 and DJGOON_04279 and DJGOON_04280

6. Formaldehyde extrusion  pp
   Formaldehyde [cytosol] + H+ [periplasm] => Formaldehyde [periplasm] + H+ [cytosol]
   Genes: DJGOON_01058 or DJGOON_03073

7. Indole 3 acetic acid export  periplasm
   H+ [periplasm] + Indole 3 acetate [cytosol] => H+ [cytosol] + Indole 3 acetate [periplasm]
   Genes: DJGOON_05254

8. Indole transport out via proton antiport  cytosolexternal
   H+ [periplasm] + Indole [cytosol] => H+ [cytosol] + Indole [extracellular space]
   Genes: (DJGOON_01166 and DJGOON_01167 and DJGOON_01168) or (DJGOON_02855 and DJGOON_02856 and DJGOON_02857)

9. Indole transport out via proton antiport  periplasmexternal
   H+ [periplasm] + Indole [periplasm] => H+ [cytosol] + Indole [extracellular space]
   Genes: (DJGOON_01166 and DJGOON_01167 and DJGOON_01168) or (DJGOON_02855 and DJGOON_02856 and DJGOON_02857)

10. M xylene  transport out via proton antiport  cytosolexternal
   H+ [periplasm] + M-Xylene [cytosol] => H+ [cytosol] + M-Xylene [extracellular space]
   Genes: (DJGOON_01166 and DJGOON_01167 and DJGOON_01168) or (DJGOON_02855 and DJGOON_02856 and DJGOON_02857)

11. M xylene transport out via proton antiport  periplasmexternal
   H+ [periplasm] + M-Xylene [periplasm] => H+ [cytosol] + M-Xylene [extracellular space]
   Genes: (DJGOON_01166 and DJGOON_01167 and DJGOON_01168) or (DJGOON_02855 and DJGOON_02856 and DJGOON_02857)

12. Phenylethanol extrusiont via ABC system
   ATP [cytosol] + H2O [cytosol] + Phenylethyl alcohol [cytosol] => ADP [cytosol] + H+ [cytosol] + Phenylethyl alcohol [extracellular space] + Phosphate [cytosol]
   Genes: DJGOON_04738 and DJGOON_04740 and DJGOON_04741

13. P xylene  transport out via proton antiport  cytosolexternal
   H+ [periplasm] + P-methyltoluene [cytosol] => H+ [cytosol] + P-methyltoluene [extracellular space]
   Genes: (DJGOON_01166 and DJGOON_01167 and DJGOON_01168) or (DJGOON_02855 and DJGOON_02856 and DJGOON_02857)

14. P xylene transport out via proton antiport  periplasmexternal
   H+ [periplasm] + P-methyltoluene [periplasm] => H+ [cytosol] + P-methyltoluene [extracellular space]
   Genes: (DJGOON_01166 and DJGOON_01167 and DJGOON_01168) or (DJGOON_02855 and DJGOON_02856 and DJGOON_02857)

15. Toluene  transport out via proton antiport  cytosolexternal
   H+ [periplasm] + Toluene [cytosol] => H+ [cytosol] + Toluene [extracellular space]
   Genes: (DJGOON_01166 and DJGOON_01167 and DJGOON_01168) or (DJGOON_02855 and DJGOON_02856 and DJGOON_02857)

16. Toluene  transport out via proton antiport  cytosolperiplasm
   H+ [periplasm] + Toluene [cytosol] => H+ [cytosol] + Toluene [periplasm]
   Genes: DJGOON_04598

17. Toluene transport out via proton antiport  periplasmexternal
   H+ [periplasm] + Toluene [periplasm] => H+ [cytosol] + Toluene [extracellular space]
   Genes: (DJGOON_01166 and DJGOON_01167 and DJGOON_01168) or (DJGOON_02855 and DJGOON_02856 and DJGOON_02857)

18. Tetracycline transport via TtgABC  system
   H+ [periplasm] + Tetracycline [cytosol] => H+ [cytosol] + Tetracycline [extracellular space]
   Genes: (DJGOON_01166 and DJGOON_01167 and DJGOON_01168) or (DJGOON_02855 and DJGOON_02856 and DJGOON_02857)

19. Tetracycline Efflux  MSF
   H+ [periplasm] + Tetracycline [cytosol] => H+ [cytosol] + Tetracycline [periplasm]
   Genes: DJGOON_04598

Genes: DJGOON_01166, DJGOON_01167, DJGOON_01168, DJGOON_02855, DJGOON_02856, DJGOON_02857, DJGOON_04738, DJGOON_04740, DJGOON_04741, DJGOON_02576, DJGOON_04279, DJGOON_04280, DJGOON_01058, DJGOON_03073, DJGOON_05254, DJGOON_04598

Subsystem: Transport, solvent extrusion